One subsystem of AGORA2 Streptococcus mutans 11SSST2, a genome-scale metabolic model of Streptococcus mutans 11SSST2, version 2.01: 11 reactions and 11 genes.

- Acetyl-CoA + ATP + Bicarbonate -> ADP + H+ + Malonyl-CoA + phosphate in the cytosol. Acetyl Coenzyme A Carboxylase (EC 6.4.1.2), encoded by SMU33_RS03195.
- acyl carrier protein + Malonyl-CoA <-> CoA + Malonyl-[acyl-carrier protein] in the cytosol. Malonyl Coenzyme A-Acp Transacylase (EC 2.3.1.85), encoded by WP_002274809.1 or SMU33_RS08935 or SMU33_RS08895 or SMU33_RS07215.
- cis,cis-11,14-eicosadienoyl-CoA + H2O -> CoA + Cis,Cis-11,14-Eicosadienoic Acid + H+ in the cytosol. Acylcoa Hydrolase, Cis, Cis-11, 14-Eicosadienoyl Coenzyme A, encoded by WP_002274856.1 or SMU33_RS06900.
- (13Z,16Z)-Docosadi-13,16-enoyl-CoA + H2O <-> CoA + 13,16-Docosadienoic acid + 2 H+ in the cytosol. (13Z,16Z)-Docosadi-13,16-enoyl-CoA hydrolase, encoded by WP_002274856.1 or SMU33_RS06900.
- H2O + Octanoyl-ACP (n-C8:0ACP) -> acyl carrier protein + H+ + octanoate (n-C8:0) in the cytosol. fatty-acyl-ACP hydrolase (EC 3.1.2.21), encoded by SMU33_RS06900 or WP_002274856.1.
- acyl carrier protein + Acetyl-CoA <-> Acetyl-ACP + CoA in the cytosol. Acetyl Coenzyme A Acp Transacylase (EC 2.3.1.38), encoded by SMU33_RS07225 and SMU33_RS07200.
- Decanoyl-ACP (n-C10:0ACP) + H2O <-> acyl carrier protein + caprate + H+ in the cytosol. fatty-acyl-ACP hydrolase, encoded by SMU33_RS06900 or WP_002274856.1.
- clupanodonyl CoA + H2O -> clupanodonic acid + CoA + H+ in the cytosol. Palmitoyl Coenzyme A Hydrolase (EC 3.1.2.2), encoded by SMU33_RS06900 or WP_002274856.1.
- 11Z,14Z,17Z-Eicosatrienoyl Coenzyme A + H2O -> 11,14,17-Eicosatrienoic acid + CoA + H+ in the cytosol. Palmitoyl Coenzyme A Hydrolase (EC 3.1.2.2), encoded by SMU33_RS06900 or WP_002274856.1.
- adrenyl coenzyme A + H2O -> adrenic acid + CoA + H+ in the cytosol. Palmitoyl Coenzyme A Hydrolase (EC 3.1.2.2), encoded by WP_002274856.1 or SMU33_RS06900.
- O2 + Palmitoyl-CoA (n-C16:0CoA) + All-trans-Retinol -> Retinyl Palmitate + CoA + H2O in the cytosol. Palmitoyl-CoA:retinol O-acyltransferase, encoded by WP_002265025.1 or SMU33_RS05845.

Subsystem: Fatty acid oxidation